Path2Models BMID000000141052: Citrate cycle (TCA cycle)
Organism: Escherichia coli (strain ATCC 55124 / KO11)
26 reactions and 50 genes.
The model assigns no subsystems; reactions are grouped by the KEGG pathway of their KEGG reaction, so a group may be only a fragment of its pathway. Arrows are two-way because the pipeline did not curate directions.

reaction | equation | compartment | EC | gene rule | PMID
MNXR5404_i: oxalosuccinate carboxy-lyase (2-oxoglutarate-forming) | H(+) + oxalatosuccinate(3-) <=> CO(2) + 2-oxoglutarate | intracellular | 1.1.1.41, 1.1.1.42, 4.1.1.- | EKO11_2698 or MetaCyc_GI1Q_2746_MONOMER | -
MNXR59171_i: R00621 | 2 H(+) + 2-oxoglutarate + Thiamine diphosphate <=> CO(2) + 3-Carboxy-1-hydroxypropyl-ThPP | intracellular | 1.2.4.2 | EKO11_3154 or EKO11_3153 or EKO11_3800 | -
MNXR59473_i: R03316 | [Dihydrolipoyllysine-residue succinyltransferase] S-succinyldihydrolipoyllysine + Thiamine diphosphate <=> 3-Carboxy-1-hydroxypropyl-ThPP + Enzyme N6-(lipoyl)lysine | intracellular | 1.2.4.2 | EKO11_3154 or EKO11_3153 or EKO11_3800 | -
MNXR59470_i: R03270 | H(+) + [Dihydrolipoyllysine-residue acetyltransferase] S-acetyldihydrolipoyllysine + Thiamine diphosphate <=> 2-Hydroxyethyl-ThPP + Enzyme N6-(lipoyl)lysine | intracellular | 1.2.4.1 | EKO11_3802 or EKO11_3800 or EKO11_3801 | -
MNXR59103_i: pyruvate:thiamin diphosphate acetaldehydetransferase (decarboxylating) | H(+) + H(+) + pyruvate + Thiamine diphosphate <=> CO(2) + 2-Hydroxyethyl-ThPP | intracellular | 1.2.4.1, 2.2.1.6, 4.1.1.1 | EKO11_3802 or EKO11_0032 or EKO11_0033 or EKO11_3836 or EKO11_3837 or EKO11_4587 or EKO11_4588 or EKO11_3800 or EKO11_3801 | -
MNXR4383_i: ATP:oxaloacetate carboxy-lyase (transphosphorylating;phosphoenolpyruvate-forming) | CO(2) + ADP + phosphoenolpyruvate <=> ATP + oxaloacetate | intracellular | 4.1.1.49 | EKO11_0342 or EKO11_4356 or MetaCyc_GI1Q_344_MONOMER | -
MNXR1298_i: acetyl-CoA:oxaloacetate C-acetyltransferase (thioester-hydrolysing) | H2O + acetyl-CoA(4-) + oxaloacetate <=> H(+) + CoA + citrate | intracellular | 2.3.3.1, 2.3.3.3, 4.1.3.7 | EKO11_3159 or EKO11_3248 or EKO11_3249 or EKO11_3250 or MetaCyc_GI1Q_3216_MONOMER | -
MNXR443_i: citrate hydro-lyase (cis-aconitate-forming) | H2O + cis-aconitate(3-) <=> citrate | intracellular | 4.2.1.3, 4.2.1.4 | EKO11_2575 or EKO11_3115 or EKO11_3798 or MetaCyc_GI1Q_2621_MONOMER or MetaCyc_GI1Q_3873_MONOMER | -
MNXR389_i: acetyl-CoA:oxaloacetate C-acetyltransferase [(pro-S)-carboxymethyl-forming, ADP-phosphorylating] | CoA + citrate + ATP <=> acetyl-CoA(4-) + oxaloacetate + ADP + phosphate | intracellular | 2.3.3.8, 4.1.3.6 | EKO11_3159 or EKO11_3248 or EKO11_3249 or EKO11_3250 or MetaCyc_GI1Q_3394_MONOMER | -
MNXR15075_i: acetyl-CoA:enzyme N6-(dihydrolipoyl)lysine S-acetyltransferase | dihydrolipoylprotein + acetyl-CoA(4-) <=> CoA + [Dihydrolipoyllysine-residue acetyltransferase] S-acetyldihydrolipoyllysine | intracellular | 2.3.1.12 | EKO11_3801 or EKO11_3800 or EKO11_3802 | -
MNXR56605_i: pyruvate:ferredoxin 2-oxidoreductase (CoA-acetylating) | H(+) + CO(2) + reduced ferredoxin + acetyl-CoA(4-) <=> CoA + oxidized ferredoxin + pyruvate | intracellular | 1.2.7.-, 1.2.7.1 | EKO11_0603 or EKO11_2934 or EKO11_3062 or EKO11_3800 or EKO11_3801 or EKO11_3802 or EKO11_4361 or EKO11_2436 or MetaCyc_GI1Q_2480_MONOMER | -
MNXR3972_i: 2-oxoglutarate:ferredoxin oxidoreductase (decarboxylating) | 2 H(+) + CO(2) + 2 reduced ferredoxin + succinyl-CoA(5-) <=> CoA + 2 oxidized ferredoxin + 2-oxoglutarate | intracellular | 1.2.7.3 | EKO11_3153 or EKO11_3154 or EKO11_3800 | -
MNXR31728_i: Isocitrate:NAD+ oxidoreductase (decarboxylating) | NAD(+) + isocitrate(3-) <=> NADH(2-) + CO(2) + 2-oxoglutarate | intracellular | 1.1.1.286, 1.1.1.41 | EKO11_2698 | -
MNXR55831_i: GTP:oxaloacetate carboxy-lyase (adding GTP;phosphoenolpyruvate-forming) | H(+) + oxaloacetate + GTP <=> CO(2) + GDP(2-) + phosphoenolpyruvate | intracellular | 4.1.1.32 | EKO11_0342 or EKO11_4356 | -
MNXR57656_i: ITP:oxaloacetate carboxy-lyase (adding ITP; phosphoenolpyruvate-forming) | H(+) + CO(2) + phosphoenolpyruvate + IDP <=> ITP(3-) + oxaloacetate | intracellular | 4.1.1.32, 4.1.1.49 | EKO11_0342 or EKO11_4356 | -
MNXR59181_i: Succinate:CoA ligase (IDP-forming) | H(+) + phosphate + IDP + succinyl-CoA(5-) <=> CoA + succinate(2-) + ITP(3-) | intracellular | 6.2.1.4 | EKO11_3151 or EKO11_3152 | -
MNXR4958_i: Succinate:CoA ligase (ADP-forming) | ADP + phosphate + succinyl-CoA(5-) <=> CoA + succinate(2-) + ATP | intracellular | 6.2.1.4, 6.2.1.5 | EKO11_3151 or EKO11_3152 | -
MNXR55927_i: Succinate:CoA ligase (GDP-forming) | H(+) + CoA + succinate(2-) + GTP <=> GDP(2-) + phosphate + succinyl-CoA(5-) | intracellular | 6.2.1.4 | EKO11_3151 or EKO11_3152 | -
MNXR15076_i: succinyl-CoA:enzyme N6-(dihydrolipoyl)lysine S-succinyltransferase | dihydrolipoylprotein + succinyl-CoA(5-) <=> CoA + [Dihydrolipoyllysine-residue succinyltransferase] S-succinyldihydrolipoyllysine | intracellular | 2.3.1.61 | EKO11_3153 or EKO11_3154 or EKO11_3800 | -
MNXR35686_i: Succinate:ubiquinone oxidoreductase | succinate(2-) + Ubiquinone <=> Ubiquinol + fumarate(2-) | intracellular | 1.3.5.1 | EKO11_3155 or EKO11_3156 or EKO11_3157 or EKO11_3158 or EKO11_4159 or EKO11_4160 or EKO11_4161 or EKO11_4162 | -
MNXR2338_i: (S)-malate hydro-lyase (fumarate-forming) | H2O + fumarate(2-) <=> (S)-malate | intracellular | 4.2.1.2 | EKO11_2165 or EKO11_2166 or EKO11_4197 or MetaCyc_GI1Q_2210_MONOMER | -
MNXR3464_i: (S)-malate:NAD+ oxidoreductase | H(+) + NADH(2-) + oxaloacetate <=> NAD(+) + (S)-malate | intracellular | 1.1.1.299, 1.1.1.37, 1.1.1.38 | EKO11_0488 or MetaCyc_GI1Q_1578_MONOMER | -
MNXR60456_i: enzyme N6-(dihydrolipoyl)lysine:NAD+ oxidoreductase | H(+) + NADH(2-) + Enzyme N6-(lipoyl)lysine <=> dihydrolipoylprotein + NAD(+) | intracellular | 1.8.1.4 | EKO11_3800 or EKO11_3153 or EKO11_3154 or EKO11_3801 or EKO11_3802 | -
MNXR4112_i: Pyruvate:carbon-dioxide ligase (ADP-forming) | pyruvate + ATP + bicarbonate <=> H(+) + oxaloacetate + ADP + phosphate | intracellular | 6.4.1.1 | MetaCyc_GI1Q_478_MONOMER | -
MNXR35657_i: Isocitrate:NADP+ oxidoreductase | H(+) + oxalatosuccinate(3-) + NADPH <=> NADP(+) + isocitrate(3-) | intracellular | 1.1.1.42 | EKO11_2698 | -
MNXR30609_i: isocitrate hydro-lyase (cis-aconitate-forming) | H2O + cis-aconitate(3-) <=> isocitrate(3-) | intracellular | 4.2.1.3 | EKO11_2575 or EKO11_3115 or EKO11_3798 | -